One subsystem of AGORA2 Escherichia coli KTE107, a genome-scale metabolic model of Escherichia coli KTE107, version 2.01: 9 reactions and 8 genes.

1. (S)-3-Hydroxybutanoyl-coa[c] 3-epimerase, EC 5.1.2.3
   (S)-3-hydroxybutanoyl-CoA(4-) <=> (R)-3-hydroxybutanoyl-CoA(4-)  (cytosol)
   Genes: (A1WS_RS01925 or A1WS_RS09810) or (A1WS_RS09810 or A1WS_RS01925)

2. Acetyl-CoA:acetoacetyl-CoA transferase, reversible, EC 2.8.3.8
   Acetoacetyl-CoA + Acetate <=> Acetoacetate + Acetyl-CoA  (cytosol)
   Genes: A1WS_RS12840 and A1WS_RS12840

3. (R)-3-Hydroxybutanoate:NAD+ oxidoreductase, EC 1.1.1.30
   (R)-3-hydroxybutyrate + NAD+ <=> Acetoacetate + H+ + NADH  (cytosol)
   Genes: A1WS_RS07290

4. Acetyl-CoA:butyrate-CoA transferase, reversible, EC 2.8.3.8
   Acetate + Butanoyl-CoA <=> Acetyl-CoA + Butyrate  (cytosol)
   Genes: A1WS_RS12840 and A1WS_RS12840

5. glutaryl-CoA dehydrogenase, EC 1.3.8.6
   FAD + glutaryl-CoA(5-) + H+ => crotonoyl-CoA(4-) + CO2 + FADH2  (cytosol)

6. acyl-CoA dehydrogenase (butanoyl-CoA), EC 1.3.8.1
   crotonoyl-CoA(4-) + H+ + NADH <=> Butanoyl-CoA + NAD+  (cytosol)
   Genes: A1WS_RS20515

7. malate decarboxylating oxidoreductase (decarboxylating), EC 1.1.1.83
   D-Malate + NAD+ => CO2 + NADH + Pyruvate  (cytosol)
   Genes: A1WS_RS12345 and A1WS_RS12345

8. succinate-semialdehyde dehydrogenase (NAD), reversible, EC 1.2.1.16, 1.2.1.24
   H2O + NAD+ + Succinic semialdehyde <=> 2 H+ + NADH + Succinate  (cytosol)
   Genes: A1WS_RS13535

9. succinate-semialdehyde dehydrogenase (NADP), reversible, EC 1.2.1.16
   H2O + NADP+ + Succinic semialdehyde <=> 2 H+ + NADPH + Succinate  (cytosol)
   Genes: A1WS_RS07890

Subsystem: Butanoate metabolism